Pentose phosphate pathway in Homo sapiens
Subsystem of Generic genome-scale metabolic model of Homo sapiens (QuantitativeBiology/ai-hackathon-humangem), a genome-scale metabolic model of Homo sapiens. It holds 26 reactions and 25 genes.

1. D-ribose-5-phosphate aldose-ketose-isomerase (MAR04351), EC 5.3.1.6
   ribose-5-phosphate <-> ribulose-5-phosphate  (endoplasmic reticulum)
   Genes: RPIA
   Evidence: PMID 14690456, 14988808, 15234337, 2843500

2. D-Ribose 1,5-phosphomutase (MAR04354), EC 5.4.2.2, 5.4.2.7
   ribose-1-phosphate <-> ribose-5-phosphate  (cytosol)
   Genes: PGM2
   Evidence: PMID 14953458, 3023765, 5769188, 8050998

3. ATP:D-ribose-5-phosphate diphosphotransferase (MAR04052), EC 2.7.6.1
   ATP + ribose-5-phosphate -> AMP + H+ + PRPP  (cytosol)
   Genes: PRPS2 or PRPS1 or PRPS1L1
   Evidence: PMID 11101685, 7572345

4. ATP:D-ribose 5-phosphotransferase (MAR04350), EC 2.7.1.15
   ADP + H+ + ribose-5-phosphate <-> ATP + ribose  (cytosol)
   Genes: RBKS
   Evidence: PMID 13295274, 17618002

5. aldehyde dehydrogenase [NAD(P)(+)] (ribose) (MAR04841), EC 1.2.1.5
   H+ + NADH + ribose <-> NAD+ + ribitol  (cytosol)
   Genes: ALDH3B1 or ALDH3A1 or ALDH3B2 or ALDH1A3
   Evidence: PMID 15234337

6. D-ribose-5-phosphate aldose-ketose-isomerase (MAR04352), EC 5.3.1.6
   ribose-5-phosphate <-> ribulose-5-phosphate  (cytosol)
   Genes: RPIA
   Evidence: PMID 14690456, 14988808, 15234337, 2843500

7. D-Ribulose-5-phosphate 3-epimerase (MAR04477), EC 5.1.3.1
   D-xylulose-5-phosphate <-> ribulose-5-phosphate  (cytosol)
   Genes: RPE or RPEL1
   Evidence: PMID 15234337, 234468, 2843500

8. transketolase (D-xylulose-5-phosphate) (MAR04501), EC 2.2.1.1
   D-xylulose-5-phosphate + ribose-5-phosphate <-> D-glyceraldehyde 3-phosphate + sedoheptulose-7-phosphate  (cytosol)
   Genes: TKTL1 or TKTL2 or TKT
   Evidence: PMID 13385248, 2495942

9. deoxyribose-phosphate aldolase (MAR04398), EC 4.1.2.4
   2-deoxy-D-ribose-5-phosphate <-> acetaldehyde + D-glyceraldehyde 3-phosphate  (cytosol)
   Genes: DERA
   Evidence: PMID 4989681, 9226884

10. D-Fructose 6-phosphate:D-glyceraldehyde-3-phosphate glycolaldehyde transferase (MAR04404), EC 2.2.1.1
   D-xylulose-5-phosphate + erythrose-4-phosphate <-> fructose-6-phosphate + D-glyceraldehyde 3-phosphate  (cytosol)
   Genes: TKTL1 or TKTL2 or TKT
   Evidence: PMID 234468, 2495942, 2843500, 3089282, 5141430, 7115375, 7154948, 9924800

11. sedoheptulose-7-phosphate:D-glyceraldehyde-3-phosphate glyceronetransferase (MAR04565), EC 2.2.1.2
   D-glyceraldehyde 3-phosphate + sedoheptulose-7-phosphate <-> erythrose-4-phosphate + fructose-6-phosphate  (cytosol)
   Genes: TALDO1
   Evidence: PMID 8549825

12. ATP:Sedoheptulose 7-phosphate 1-phosphotransferase (MAR04567), EC 2.7.1.11
   ATP + sedoheptulose-7-phosphate -> ADP + H+ + sedoheptulose-1,7-bisphosphate  (cytosol)
   Genes: PFKP or PFKL
   Evidence: PMID 4084320, 4272358

13. MAR20070, EC 3.1.3.11
   H2O + sedoheptulose-1,7-bisphosphate -> Pi + sedoheptulose-7-phosphate  (cytosol)
   Evidence: PMID 6998788
   Note: https://doi.org/10.1007/BF02702726

14. ATP:sedoheptulose 7-phosphate (MAR09799), EC 2.7.1.14
   ATP + sedoheptulose <-> ADP + H+ + sedoheptulose-7-phosphate  (cytosol)
   Genes: SHPK

15. 2-deoxy-D-ribose 1-phosphate 1,5-phosphomutase (MAR04710), EC 5.4.2.7
   2-deoxy-D-ribose-1-phosphate <-> 2-deoxy-D-ribose-5-phosphate  (cytosol)
   Genes: PGM2
   Evidence: PMID 3023765

16. ATP:2-deoxy-D-ribose 5-phosphotransferase (MAR08074), EC 2.7.1.15
   ATP + deoxyribose -> 2-deoxy-D-ribose-5-phosphate + ADP + H+  (cytosol)
   Genes: RBKS

17. Glucose 6-Phosphate Dehydrogenase (MAR08971), EC 1.1.1.49
   glucose-6-phosphate + NADP+ -> glucono-1,5-lactone-6-phosphate + H+ + NADPH  (cytosol)
   Genes: G6PD
   Evidence: PMID 13575411, 15774558, 16756494, 2753047, 4169027, 4382012
   Note: Harpers illustrated Biochemistry (2009) 28th edition pages 174-183, ISBN:9781282335806

18. 6-Phospho-D-glucono-1,5-lactone lactonohydrolase (MAR04625), EC 3.1.1.31
   glucono-1,5-lactone-6-phosphate + H2O -> 6-phospho-D-gluconate + H+  (cytosol)
   Genes: PGLS
   Evidence: PMID 3858849, 3932573, 6852020, 971315

19. Phosphogluconate dehydrogenase (MAR04474), EC 1.1.1.44
   6-phospho-D-gluconate + NADP+ -> CO2 + NADPH + ribulose-5-phosphate  (cytosol)
   Genes: PGD
   Evidence: PMID 12398160, 1504088, 15558954, 16756494, 2753047, 3943305, 6212636, 7194116, 7225115, 7623792, 4382012, 13575411
   Note: Harpers illustrated Biochemistry (2009) 28th edition pages 174-183, ISBN:9781282335806

20. ATP:D-gluconate 6-phosphotransferase (MAR04476), EC 2.3.1.57
   6-phospho-D-gluconate + ADP + H+ <-> ATP + D-gluconic acid  (cytosol)
   Genes: IDNK
   Evidence: PMID 10978316

21. ATP:sedoheptulose 1-phosphotransferase (MAR09800), EC 2.7.1.3
   ATP + sedoheptulose <-> ADP + H+ + sedoheptulose-1-phosphate  (cytosol)

22. L-Arabinitol 4-Dehydrogenase (MAR09992), EC 3.1.1.4
   NAD+ + D-Arabitol <-> H+ + L-xylulose + NADH  (cytosol)
   Evidence: PMID 16435225

23. D-glucose-6-phosphate:NADP+ 1-oxidoreductase (MAR04304), EC 1.1.1.49
   glucose-6-phosphate + NADP+ -> glucono-1,5-lactone-6-phosphate + H+ + NADPH  (endoplasmic reticulum)
   Genes: G6PD
   Evidence: PMID 15774558, 16756494, 2753047, 4169027

24. 6-Phospho-D-glucono-1,5-lactone lactonohydrolase (MAR04623), EC 3.1.1.31
   glucono-1,5-lactone-6-phosphate + H2O -> 6-phospho-D-gluconate + H+  (endoplasmic reticulum)
   Genes: H6PD
   Evidence: PMID 3858849, 3932573, 6852020, 971315

25. 6-phospho-D-gluconate:NADP+ 2-oxidoreductase (decarboxylating) (MAR04473), EC 1.1.1.44
   6-phospho-D-gluconate + NADP+ -> CO2 + NADPH + ribulose-5-phosphate  (endoplasmic reticulum)
   Evidence: PMID 12398160, 1504088, 15558954, 16756494, 2753047, 3943305, 6212636, 7194116, 7225115, 7623792

26. D-glucose-6-phosphate:NAD+ 1-oxidoreductase (MAR08653), EC 3.1.1.31
   glucono-1,5-lactone-6-phosphate + H+ + NADH <-> glucose-6-phosphate + NAD+  (endoplasmic reticulum)
   Genes: H6PD

Genes: PRPS2, PRPS1, PRPS1L1, G6PD, RBKS, RPIA, PGM2, DERA, TKTL1, TKTL2, TKT, PGD, IDNK, RPE, RPEL1, TALDO1, PFKP, PFKL, H6PD, PGLS, ALDH3B1, ALDH3A1, ALDH3B2, ALDH1A3, SHPK